Gut microbiome atlas model msp_0076: Tryptophan metabolism
Organism: Blautia wexlerae (metagenomic species pangenome msp_0076)
4 reactions.
The model file names no subsystems; reactions are grouped by the subsystem or pathway that their identifiers have in BiGG, VMH, KEGG or MetaCyc, so a group may be only a fragment of its pathway.

1. Indole-3-acetaldehyde:NAD+ oxidoreductase (rxn01937), EC 1.2.1.3
   H2O + NAD + Indoleacetaldehyde -> NADH + 2 H+ + Indoleacetate  (cytosol)

2. Acetyl-CoA:aralkylamine N-acetyltransferase (rxn02084), EC 2.3.1.87
   Acetyl-CoA + Serotonin -> CoA + H+ + N-Acetylserotonin  (cytosol)

3. Indole-3-acetamide amidohydrolase (rxn02222), EC 3.5.1.4
   H2O + Indole-3-acetamide -> NH3 + Indoleacetate  (cytosol)

4. 5-Hydroxyindoleacetaldehyde:NAD+ oxidoreductase (rxn03354), EC 1.2.1.3
   H2O + NAD + 5-Hydroxyindoleacetaldehyde -> NADH + 2 H+ + 5-Hydroxyindoleacetate  (cytosol)